A KEGG organism pathway
Organism: Arthrobacter sp. EM1 (Prokaryotes > Bacteria > Actinomycetota > Arthrobacter)
Derived from the reference map by orthology, which does not show that the pathway is active here.
Only part of this genome's gene assignments is listed here.

Reaction sequence 1:
Step 1: Octanoyl-[acp] => [Lipoyl-carrier protein E2]-N6-octanoyl-L-lysine. Octanoyl-[acp] + Lipoyl-carrier protein E2 <=> [Lipoyl-carrier protein E2]-N6-octanoyl-L-lysine + Acyl-carrier protein (R12427, EC 2.3.1.181). Catalysed by lipoyl(octanoyl) transferase: lipB (QI450_05140).
Step 2: [Lipoyl-carrier protein E2]-N6-octanoyl-L-lysine => Enzyme N6-(dihydrolipoyl)lysine. [Lipoyl-carrier protein E2]-N6-octanoyl-L-lysine + [Fe-S] cluster scaffold protein carrying a [4Fe-4S]2+ cluster + 2 S-Adenosyl-L-methionine + 2 Reduced [2Fe-2S] ferredoxin + 8 H+ <=> Enzyme N6-(dihydrolipoyl)lysine + [Fe-S] cluster scaffold protein + 2 Hydrogen sulfide + 4 Fe2+ + 2 L-Methionine + 2 5'-Deoxyadenosine + 2 Oxidized [2Fe-2S] ferredoxin (R12423, EC 2.8.1.8). Catalysed by lipoyl synthase: lipA (QI450_05135).
Step 3: From the substrate of step 1: Octanoyl-[acp] => [Glycine cleavage system H]-N6-octanoyl-L-lysine. Octanoyl-[acp] + Glycine cleavage system H <=> [Glycine cleavage system H]-N6-octanoyl-L-lysine + Acyl-carrier protein (R12428, EC 2.3.1.181). Catalysed by lipoyl(octanoyl) transferase: lipB.
Step 4: [Glycine cleavage system H]-N6-octanoyl-L-lysine => Dihydrolipoylprotein. [Glycine cleavage system H]-N6-octanoyl-L-lysine + [Fe-S] cluster scaffold protein carrying a [4Fe-4S]2+ cluster + 2 S-Adenosyl-L-methionine + 2 Reduced [2Fe-2S] ferredoxin + 8 H+ <=> Dihydrolipoylprotein + [Fe-S] cluster scaffold protein + 2 Hydrogen sulfide + 4 Fe2+ + 2 L-Methionine + 2 5'-Deoxyadenosine + 2 Oxidized [2Fe-2S] ferredoxin (R12424, EC 2.8.1.8). Catalysed by lipoyl synthase: lipA.

Reaction sequence 2 (genes listed for only part of it):
Step 1: IMP => N6-(1,2-Dicarboxyethyl)-AMP. Reaction R01135.
Step 2: N6-(1,2-Dicarboxyethyl)-AMP => AMP. N6-(1,2-Dicarboxyethyl)-AMP <=> Fumarate + AMP (R01083, EC 4.3.2.2). Catalysed by adenylosuccinate lyase: purB (QI450_15935).
Step 3: AMP => ADP. Reaction R00127 or R00333.
Step 4: ADP => ATP. ATP + NDP <=> ADP + Nucleoside triphosphate (R00331, EC 2.7.4.6). Catalysed by nucleoside-diphosphate kinase: ndk (QI450_09550).

Reaction sequence 3 (genes listed for only part of it):
Step 1: L-Glutamyl-tRNA(Glu) => (S)-4-Amino-5-oxopentanoate. Reaction R04109.
Step 2: (S)-4-Amino-5-oxopentanoate => 5-Aminolevulinate. Reaction R02272.
Step 3: 5-Aminolevulinate => Porphobilinogen. 2 5-Aminolevulinate <=> Porphobilinogen + 2 H2O (R00036, EC 4.2.1.24). Catalysed by porphobilinogen synthase: hemB (QI450_11530).
Step 4: Porphobilinogen => Hydroxymethylbilane. 4 Porphobilinogen + H2O <=> Hydroxymethylbilane + 4 Ammonia (R00084, EC 2.5.1.61). Catalysed by hydroxymethylbilane synthase: hemC (QI450_11540).
Step 5: Hydroxymethylbilane => Uroporphyrinogen III. Reaction R03165.
Step 6: Uroporphyrinogen III => Precorrin 2. 2 S-Adenosyl-L-methionine + Uroporphyrinogen III <=> 2 S-Adenosyl-L-homocysteine + Precorrin 2 (R03194, EC 2.1.1.107). Catalysed by uroporphyrin-III C-methyltransferase / precorrin-2 dehydrogenase / sirohydrochlorin ferrochelatase: cobA (QI450_13205).
Step 7: Precorrin 2 => Sirohydrochlorin. Precorrin 2 + NAD+ <=> Sirohydrochlorin + NADH + H+ (R03947, EC 1.3.1.76). Catalysed by uroporphyrin-III C-methyltransferase / precorrin-2 dehydrogenase / sirohydrochlorin ferrochelatase: cobA.
Step 8: Sirohydrochlorin => Siroheme. Siroheme + 2 H+ <=> Fe2+ + Sirohydrochlorin (R02864, EC 4.99.1.4). Catalysed by uroporphyrin-III C-methyltransferase / precorrin-2 dehydrogenase / sirohydrochlorin ferrochelatase: cobA.

Reaction sequence 4 (genes listed for only part of it):
Step 1: L-Tryptophan => L-Formylkynurenine. L-Tryptophan + Oxygen <=> L-Formylkynurenine (R00678, EC 1.13.11.11). Catalysed by tryptophan 2,3-dioxygenase: kynA (QI450_04205).
Step 2: L-Formylkynurenine => L-Kynurenine. Reaction R01959.
Step 3: L-Kynurenine => 3-Hydroxy-L-kynurenine. Reaction R01960.
Step 4: 3-Hydroxy-L-kynurenine => 3-Hydroxyanthranilate. 3-Hydroxy-L-kynurenine + H2O <=> 3-Hydroxyanthranilate + L-Alanine (R02668, EC 3.7.1.3). Catalysed by kynureninase: kynU (QI450_04210).
Step 5: 3-Hydroxyanthranilate => 2-Amino-3-carboxymuconate semialdehyde. Reaction R02665.
Step 6: 2-Amino-3-carboxymuconate semialdehyde => Quinolinate. Quinolinate + H2O <=> 2-Amino-3-carboxymuconate semialdehyde (R04293). Non-enzymatic.
Step 7: Quinolinate => Nicotinate D-ribonucleotide. Nicotinate D-ribonucleotide + Diphosphate + CO2 <=> Quinolinate + 5-Phospho-alpha-D-ribose 1-diphosphate (R03348, EC 2.4.2.19). Catalysed by nicotinate-nucleotide pyrophosphorylase (carboxylating): nadC (QI450_10385).
Step 8: Nicotinate D-ribonucleotide => Deamino-NAD+. ATP + Nicotinate D-ribonucleotide <=> Diphosphate + Deamino-NAD+ (R03005, EC 2.7.7.18). Catalysed by nicotinate-nucleotide adenylyltransferase: nadD (QI450_09500).
Step 9: Deamino-NAD+ => NAD+. ATP + Deamino-NAD+ + Ammonia <=> AMP + Diphosphate + NAD+ (R00189, EC 6.3.1.5). Catalysed by NAD+ synthase: nadE (QI450_00320).

Reaction sequence 5 (genes listed for only part of it):
Step 1: UMP <=> UDP. ATP + UMP <=> ADP + UDP (R00158, EC 2.7.4.22). Catalysed by uridylate kinase: pyrH (QI450_03930).
Step 2: UDP <=> UTP. ATP + UDP <=> ADP + UTP (R00156, EC 2.7.4.6). Catalysed by nucleoside-diphosphate kinase: ndk.
Step 3: UTP => CTP. Reaction R00571 or R00573.
Step 4: CTP <=> CDP. ATP + CDP <=> ADP + CTP (R00570, EC 2.7.4.6). Catalysed by nucleoside-diphosphate kinase: ndk.

Further reactions:
- Isochorismate => 2-Succinyl-5-enolpyruvyl-6-hydroxy-3-cyclohexene-1-carboxylate. Isochorismate + 2-Oxoglutarate <=> 2-Succinyl-5-enolpyruvyl-6-hydroxy-3-cyclohexene-1-carboxylate + CO2 (R08165, EC 2.2.1.9). Catalysed by 2-succinyl-5-enolpyruvyl-6-hydroxy-3-cyclohexene-1-carboxylate synthase: menD (QI450_13310).
- 2-Succinylbenzoate => 2-Succinylbenzoyl-CoA. ATP + 2-Succinylbenzoate + CoA <=> AMP + Diphosphate + 2-Succinylbenzoyl-CoA (R04030, EC 6.2.1.26). Catalysed by o-succinylbenzoate---CoA ligase: QI450_13600.
- 2-Succinylbenzoyl-CoA => 1,4-Dihydroxy-2-naphthoyl-CoA. 2-Succinylbenzoyl-CoA <=> 1,4-Dihydroxy-2-naphthoyl-CoA + H2O (R07263, EC 4.1.3.36). Catalysed by naphthoate synthase: QI450_13595.
- L-Glutamate => L-Glutamyl-tRNA(Glu). tRNA(Glu) + L-Glutamate + ATP <=> L-Glutamyl-tRNA(Glu) + Diphosphate + AMP (R05578, EC 6.1.1.17). Catalysed by glutamyl-tRNA synthetase: gltX (QI450_10195), gluQRS (QI450_15745).
- Uroporphyrinogen III => Coproporphyrinogen III. Uroporphyrinogen III <=> Coproporphyrinogen III + 4 CO2 (R03197, EC 4.1.1.37). Catalysed by uroporphyrinogen decarboxylase: hemE (QI450_11560).
- Malonyl-[acp] methyl ester => 3-Ketoglutaryl-[acp] methyl ester. Malonyl-[acp] methyl ester + Malonyl-[acyl-carrier protein] <=> 3-Ketoglutaryl-[acp] methyl ester + CO2 + Acyl-carrier protein (R10115, EC 2.3.1.179). Catalysed by 3-oxoacyl-[acyl-carrier-protein] synthase II: QI450_17605.
- Glutaryl-[acp] methyl ester => 3-Ketopimeloyl-[acp] methyl ester. Glutaryl-[acp] methyl ester + Malonyl-[acyl-carrier protein] <=> 3-Ketopimeloyl-[acp] methyl ester + CO2 + Acyl-carrier protein (R10119, EC 2.3.1.179). Catalysed by 3-oxoacyl-[acyl-carrier-protein] synthase II: QI450_17605.
- GTP => 2,5-Diamino-6-(5-phospho-D-ribosylamino)pyrimidin-4(3H)-one. GTP + 4 H2O <=> Formate + 2,5-Diamino-6-(5-phospho-D-ribosylamino)pyrimidin-4(3H)-one + 2 Orthophosphate (R00425, EC 3.5.4.25). Catalysed by 3,4-dihydroxy 2-butanone 4-phosphate synthase / GTP cyclohydrolase II: ribB (QI450_05495), ribA (QI450_05500).
- 2,5-Diamino-6-(5-phospho-D-ribosylamino)pyrimidin-4(3H)-one => 5-Amino-6-(5'-phosphoribosylamino)uracil. 2,5-Diamino-6-(5-phospho-D-ribosylamino)pyrimidin-4(3H)-one + H2O <=> 5-Amino-6-(5'-phosphoribosylamino)uracil + Ammonia (R03459, EC 3.5.4.26). Catalysed by diaminohydroxyphosphoribosylaminopyrimidine deaminase / 5-amino-6-(5-phosphoribosylamino)uracil reductase: ribD (QI450_05485).
- 5-Amino-6-(5'-phosphoribosylamino)uracil => 5-Amino-6-(5'-phospho-D-ribitylamino)uracil. 5-Amino-6-(5'-phospho-D-ribitylamino)uracil + NADP+ <=> 5-Amino-6-(5'-phosphoribosylamino)uracil + NADPH + H+ (R03458, EC 1.1.1.193). Catalysed by diaminohydroxyphosphoribosylaminopyrimidine deaminase / 5-amino-6-(5-phosphoribosylamino)uracil reductase: ribD.
- D-Ribulose 5-phosphate => L-3,4-Dihydroxybutan-2-one 4-phosphate. D-Ribulose 5-phosphate <=> L-3,4-Dihydroxybutan-2-one 4-phosphate + Formate (R07281, EC 4.1.99.12). Catalysed by 3,4-dihydroxy 2-butanone 4-phosphate synthase / GTP cyclohydrolase II: ribB, ribA.
- 5-Amino-6-(1-D-ribitylamino)uracil + L-3,4-Dihydroxybutan-2-one 4-phosphate => 6,7-Dimethyl-8-(D-ribityl)lumazine. 5-Amino-6-(1-D-ribitylamino)uracil + L-3,4-Dihydroxybutan-2-one 4-phosphate <=> 6,7-Dimethyl-8-(D-ribityl)lumazine + 2 H2O + Orthophosphate (R04457, EC 2.5.1.78). Catalysed by 6,7-dimethyl-8-ribityllumazine synthase: ribH (QI450_05505).
- Aminoimidazole ribotide => 4-Amino-2-methyl-5-(phosphooxymethyl)pyrimidine. Aminoimidazole ribotide + S-Adenosyl-L-methionine <=> 4-Amino-2-methyl-5-(phosphooxymethyl)pyrimidine + 5'-Deoxyadenosine + L-Methionine + Formate + CO (R03472, EC 4.1.99.17). Catalysed by phosphomethylpyrimidine synthase: thiC (QI450_06075).
- 4-Amino-5-hydroxymethyl-2-methylpyrimidine diphosphate + 2-(2-Carboxy-4-methylthiazol-5-yl)ethyl phosphate => Thiamin monophosphate. 4-Amino-5-hydroxymethyl-2-methylpyrimidine diphosphate + 2-(2-Carboxy-4-methylthiazol-5-yl)ethyl phosphate <=> Thiamin monophosphate + Diphosphate + CO2 (R10712, EC 2.5.1.3). Catalysed by thiamine-phosphate pyrophosphorylase: thiE (QI450_11610).
- Glycine => Iminoglycine. Glycine + Oxygen <=> Iminoglycine + Hydrogen peroxide (R07463, EC 1.4.3.19). Catalysed by glycine oxidase: thiO (QI450_11605).
- 7,8-Dihydroneopterin => 6-(Hydroxymethyl)-7,8-dihydropterin. 7,8-Dihydroneopterin <=> Glycolaldehyde + 6-(Hydroxymethyl)-7,8-dihydropterin (R03504, EC 4.1.2.25). Catalysed by 7,8-dihydroneopterin aldolase/epimerase/oxygenase: folB (QI450_17265).
- 6-(Hydroxymethyl)-7,8-dihydropterin => Dihydropteroate. 6-(Hydroxymethyl)-7,8-dihydropterin + 4-Aminobenzoate <=> Dihydropteroate + H2O (R03066, EC 2.5.1.15). Catalysed by dihydropteroate synthase: folP (QI450_17260).
- 6-Hydroxymethyl-7,8-dihydropterin diphosphate => Dihydropteroate. 6-Hydroxymethyl-7,8-dihydropterin diphosphate + 4-Aminobenzoate <=> Diphosphate + Dihydropteroate (R03067, EC 2.5.1.15). Catalysed by dihydropteroate synthase: folP.
- 2-Oxo-3-hydroxy-4-phosphobutanoate <=> O-Phospho-4-hydroxy-L-threonine. O-Phospho-4-hydroxy-L-threonine + 2-Oxoglutarate <=> 2-Oxo-3-hydroxy-4-phosphobutanoate + L-Glutamate (R05085, EC 2.6.1.52). Catalysed by phosphoserine aminotransferase: serC (QI450_01715).
- 3-Methyl-2-oxobutanoic acid => 2-Dehydropantoate. 5,10-Methylenetetrahydrofolate + 3-Methyl-2-oxobutanoic acid + H2O <=> Tetrahydrofolate + 2-Dehydropantoate (R01226, EC 2.1.2.11). Catalysed by 3-methyl-2-oxobutanoate hydroxymethyltransferase: panB (QI450_05075).
- Pantetheine 4'-phosphate => Dephospho-CoA. ATP + Pantetheine 4'-phosphate <=> Diphosphate + Dephospho-CoA (R03035, EC 2.7.7.3). Catalysed by pantetheine-phosphate adenylyltransferase: coaD (QI450_10070).
- L-Glutamine => Carbamoyl phosphate. 2 ATP + L-Glutamine + HCO3- + H2O <=> 2 ADP + Orthophosphate + L-Glutamate + Carbamoyl phosphate (R00575, EC 6.3.5.5). Catalysed by carbamoyl-phosphate synthase large subunit: carB (QI450_08705); carbamoyl-phosphate synthase small subunit: carA (QI450_08710).
- Orotate + 5-Phospho-alpha-D-ribose 1-diphosphate => Orotidine 5'-phosphate. Orotidine 5'-phosphate + Diphosphate <=> Orotate + 5-Phospho-alpha-D-ribose 1-diphosphate (R01870, EC 2.4.2.10). Catalysed by orotate phosphoribosyltransferase: pyrE (QI450_00355).
- Orotidine 5'-phosphate => UMP. Orotidine 5'-phosphate <=> UMP + CO2 (R00965, EC 4.1.1.23). Catalysed by orotidine-5'-phosphate decarboxylase: pyrF (QI450_08700).
- Iminoaspartate => Quinolinate. Quinolinate + 2 H2O + Orthophosphate <=> Iminoaspartate + Glycerone phosphate (R04292, EC 2.5.1.72). Catalysed by quinolinate synthase: nadA (QI450_10395).
- (R)-Pantoate + beta-Alanine => Pantothenate. ATP + (R)-Pantoate + beta-Alanine <=> AMP + Diphosphate + Pantothenate (R02473, EC 6.3.2.1). Catalysed by pantoate--beta-alanine ligase: panC (QI450_17295).
- Pantothenate => D-4'-Phosphopantothenate. ATP + Pantothenate <=> ADP + D-4'-Phosphopantothenate (R03018, EC 2.7.1.33). Catalysed by type I pantothenate kinase: coaA (QI450_12260).
- GTP => (8S)-3',8-Cyclo-7,8-dihydroguanosine 5'-triphosphate. GTP + S-Adenosyl-L-methionine + Reduced acceptor <=> (8S)-3',8-Cyclo-7,8-dihydroguanosine 5'-triphosphate + 5'-Deoxyadenosine + L-Methionine + Acceptor (R09394, EC 4.1.99.22). Catalysed by GTP 3',8-cyclase: moaA (QI450_04275).
- (8S)-3',8-Cyclo-7,8-dihydroguanosine 5'-triphosphate => Precursor Z. (8S)-3',8-Cyclo-7,8-dihydroguanosine 5'-triphosphate + H2O <=> Precursor Z + Diphosphate (R11372, EC 4.6.1.17). Catalysed by cyclic pyranopterin monophosphate synthase: moaC (QI450_04290).
- Tetrahydrofolate => 5,10-Methylenetetrahydrofolate. 5,10-Methylenetetrahydrofolate + Glycine + H2O <=> Tetrahydrofolate + L-Serine (R00945, EC 2.1.2.1). Catalysed by glycine hydroxymethyltransferase: glyA (QI450_01595), glyA (QI450_02780), glyA (QI450_12885).
- D-Ribose 5-phosphate + D-Glyceraldehyde 3-phosphate + L-Glutamine => Pyridoxal phosphate. D-Ribose 5-phosphate + D-Glyceraldehyde 3-phosphate + L-Glutamine <=> Pyridoxal phosphate + L-Glutamate + 3 H2O + Orthophosphate (R10089, EC 4.3.3.6). Catalysed by pyridoxal 5'-phosphate synthase pdxS subunit: pdxS (QI450_08985), pdxS (QI450_12920); pyridoxal 5'-phosphate synthase pdxT subunit: pdxT (QI450_08945).
- 7,8-Dihydroneopterin 3'-triphosphate => 7,8-Dihydroneopterin. 7,8-Dihydroneopterin 3'-triphosphate + 3 H2O <=> 7,8-Dihydroneopterin + 3 Orthophosphate (R04620, EC 3.1.3.1). Catalysed by alkaline phosphatase D: QI450_02455.
- Chorismate => 4-Amino-4-deoxychorismate. Chorismate + L-Glutamine <=> 4-Amino-4-deoxychorismate + L-Glutamate (R01716, EC 2.6.1.85). Catalysed by para-aminobenzoate synthetase: pabB (QI450_15130).
- GTP => 7,8-Dihydroneopterin 3'-triphosphate. GTP + H2O <=> 7,8-Dihydroneopterin 3'-triphosphate + Formate (R00424, EC 3.5.4.16). Catalysed by GTP cyclohydrolase IA: folE (QI450_17255).
- 4-Methyl-5-(2-phosphooxyethyl)thiazole + 4-Amino-5-hydroxymethyl-2-methylpyrimidine diphosphate => Thiamin monophosphate. 4-Amino-5-hydroxymethyl-2-methylpyrimidine diphosphate + 4-Methyl-5-(2-phosphooxyethyl)thiazole <=> Diphosphate + Thiamin monophosphate (R03223, EC 2.5.1.3). Catalysed by thiamine-phosphate pyrophosphorylase: thiE.
- Enzyme N6-(dihydrolipoyl)lysine <=> Enzyme N6-(lipoyl)lysine. Enzyme N6-(dihydrolipoyl)lysine + NAD+ <=> Enzyme N6-(lipoyl)lysine + NADH + H+ (R07618, EC 1.8.1.4). Catalysed by dihydrolipoyl dehydrogenase: lpdA (QI450_05175).
- L-Methionine => S-Adenosyl-L-methionine. Orthophosphate + Diphosphate + S-Adenosyl-L-methionine <=> ATP + L-Methionine + H2O (R00177, EC 2.5.1.6). Catalysed by S-adenosylmethionine synthetase: metK (QI450_08675).

Other genes on the map:
- folK (QI450_17270): 2-amino-4-hydroxy-6-hydroxymethyldihydropteridine diphosphokinase [K00950; EC 2.7.6.3]

The pathway described above: Biosynthesis of cofactors - Arthrobacter sp. EM1
KEGG pathway arte01240
Class: Pathway map

Modules complete in this genome:
- Adenine ribonucleotide biosynthesis, IMP => ADP,ATP (M00049)
- Coenzyme A biosynthesis, pantothenate => CoA (M00120)
- Lipoic acid biosynthesis, plants and bacteria, octanoyl-ACP => dihydrolipoyl-E2/H (M00881)
- Pyridoxal phosphate biosynthesis, R5P + glyceraldehyde-3P + glutamine => pyridoxal-P (M00916)
